Nitrogen metabolism in Saccharomyces cerevisiae S288C
Subsystem of The Consensus Genome-Scale Metabolic Model of Yeast (hongzhonglu/digital_cell_course), a genome-scale metabolic model of Saccharomyces cerevisiae S288C. It holds 6 reactions and 2 genes.

1. bicarbonate formation
   CO2 + H2O <=> bicarbonate + H+  (mitochondrion)

2. bicarbonate formation
   CO2 + H2O <=> bicarbonate + H+  (nucleus)

3. bicarbonate formation
   CO2 + H2O <=> bicarbonate + H+  (cytoplasm)
   Genes: NCE103 [YNL036W]

4. bicarbonate formation
   CO2 + H2O <=> bicarbonate + H+  (extracellular)

5. nitric oxide, NADH2:oxygen oxidoreductase, EC 1.14.12.17
   NADH + 2 oxygen + 2 nitric oxide => H+ + NAD + 2 nitrate  (cytoplasm)
   Genes: YHB1 [YGR234W]
   Note: added after new annotation (PR #142) | MetaNetX ID curated (PR #220) | KEGG ID curated (PR #220)

6. nitric oxide, NADPH2:oxygen oxidoreductase, EC 1.14.12.17
   NADPH + 2 oxygen + 2 nitric oxide => H+ + NADP(+) + 2 nitrate  (cytoplasm)
   Genes: YHB1 [YGR234W]
   Note: added after new annotation (PR #142)